AGORA2 Staphylococcus aureus subsp aureus CGS03: Arginine and proline metabolism
Organism: Staphylococcus aureus subsp aureus CGS03
24 reactions and 25 genes.

1. 5-deoxyadenosine nuclosidase (5DOAN)
   5-Deoxyadenosine + H2O -> 5-deoxyribose + Adenine  (cytosol)

2. acetylornithine transaminase (ACOTA), EC 2.6.1.11
   N(2)-acetyl-L-ornithine + 2-Oxoglutarate <-> 2-acetamido-5-oxopentanoate + L-glutamate  (cytosol)
   Genes: 543540.3.902_7.peg
   MetaNetX MNXR30610

3. ornithine transacetylase (ORNTAC), EC 2.3.1.35
   N(2)-acetyl-L-ornithine + L-glutamate <-> N-acetyl-L-glutamate(2-) + Ornithine  (cytosol)
   Genes: 543540.3.2325_17.peg
   MetaNetX MNXR32051

4. acetylglutamate kinase (ACGK), EC 2.7.2.8
   N-acetyl-L-glutamate(2-) + ATP -> N-acetyl-L-gamma-glutamyl phosphate(3-) + ADP  (cytosol)
   Genes: 543540.3.901_19_1.peg
   MetaNetX MNXR382

5. ornithine transaminase (ORNTA), EC 2.6.1.13
   2-Oxoglutarate + Ornithine -> L-Glutamate 5-semialdehyde + L-glutamate  (cytosol)
   Genes: CGSSA03_RS20610
   MetaNetX MNXR32050

6. Adenosylmethionine Decarboxylase (ADMDC), EC 4.1.1.50
   S-Adenosyl-L-methionine + H+ -> S-Adenosylmethioninamine + CO2  (cytosol)
   Rhea 15984; KEGG R00178; MetaNetX MNXR95455

7. allophanate hydrolase (ALPHNH), EC 3.5.1.54
   Allophanate + H2O + 3 H+ -> 2 CO2 + 2 Ammonium  (cytosol)
   Genes: (CGSSA03_RS22540 or CGSSA03_RS24495) and (CGSSA03_RS24500 or CGSSA03_RS22535)
   MetaNetX MNXR81667

8. amidase (AMID), EC 3.5.1.4
   4-Guanidinobutanamide + H2O -> 4-Guanidinobutanoate + Ammonium  (cytosol)
   Genes: CGSSA03_RS27815
   MetaNetX MNXR81677

9. amidase (AMID2), EC 3.5.1.4
   H2O + 2-Phenylacetamide -> Ammonium + phenylacetate  (cytosol)
   Genes: CGSSA03_RS27815
   MetaNetX MNXR81678

10. amidase (AMID4), EC 3.5.1.4
   Acetamide + H2O -> Acetate + Ammonium  (cytosol)
   Genes: CGSSA03_RS27815
   MetaNetX MNXR81680

11. amidase (AMID5), EC 3.5.1.4
   Acrylamide + H2O -> acrylate + Ammonium  (cytosol)
   Genes: CGSSA03_RS27815
   MetaNetX MNXR81681

12. Arginine deiminase (ARGDA), EC 3.5.3.6
   L-arginine + H2O -> L-citrulline + Ammonium  (cytosol)
   Genes: CGSSA03_RS23640
   MetaNetX MNXR81722

13. arginine decarboxylase (ARGDC), EC 4.1.1.19
   L-arginine + H+ -> agmatinium(2+) + CO2  (cytosol)
   Genes: CGSSA03_RS27880
   MetaNetX MNXR778

14. agmatinase (AGMT), EC 3.5.3.11
   agmatinium(2+) + H2O -> Putrescine + Urea  (cytosol)
   MetaNetX MNXR558

15. urease (UREA), EC 3.5.1.5
   H2O + 2 H+ + Urea -> CO2 + 2 Ammonium  (cytosol)
   Genes: (CGSSA03_RS22985 and CGSSA03_RS22995 and CGSSA03_RS22990) or (CGSSA03_RS22980 and CGSSA03_RS22975 and CGSSA03_RS22970 and CGSSA03_RS22965)
   MetaNetX MNXR84402

16. Carbamate kinase (CBMKr), EC 2.7.2.2
   ATP + CO2 + Ammonium <-> ADP + Carbamoyl phosphate + 2 H+  (cytosol)
   Genes: CGSSA03_RS15930 or CGSSA03_RS23625
   MetaNetX MNXR81878

17. L-Erythro-4-Hydroxyglutamate:2-Oxoglutarate Aminotransferase (EHGLAT), EC 2.6.1.1
   2-Oxoglutarate + erythro-4-hydroxy-L-glutamate(1-) -> 4-hydroxy-2-oxoglutarate(2-) + L-glutamate  (cytosol)
   Genes: CGSSA03_RS24930
   MetaNetX MNXR33771

18. methylthioadenosine nucleosidase (MTAN), EC 3.2.2.16
   5-Methylthioadenosine + H2O -> 5-Methylthio-D-ribose + Adenine  (cytosol)
   Genes: CGSSA03_RS22495 and CGSSA03_RS22495
   MetaNetX MNXR3638

19. Nitric Oxide Synthase (Intermediate Forming) (NOS1), EC 1.14.13.39
   L-arginine + H+ + NADPH + O2 -> H2O + NADP+ + N-(omega)-Hydroxyarginine  (cytosol)
   Genes: CGSSA03_RS25040
   MetaNetX MNXR102006

20. N-(omega)-Hydroxyarginine,NADPH:oxygen oxidoreductase (nitric-oxide-forming) (NWHARGOX), EC 1.14.13.165
   NADPH + 2 N-(omega)-Hydroxyarginine + 2 O2 -> 2 L-citrulline + 2 H2O + H+ + NADP+ + 2 Nitric oxide  (cytosol)
   Genes: CGSSA03_RS25040
   MetaNetX MNXR79457

21. L-ProlineNADP+ 5-oxidoreductase (P5CRyr), EC 1.5.1.2
   NADP+ + L-proline <-> 1-Pyrroline-5-carboxylate + 2 H+ + NADPH  (cytosol)
   Genes: CGSSA03_RS22020
   MetaNetX MNXR7299

22. L-ProlineNAD+ 5-Oxidoreductase (PRO1x), EC 1.5.1.2, 1.5.99.8
   NAD+ + L-proline -> 1-Pyrroline-5-carboxylate + 2 H+ + NADH  (cytosol)
   Genes: CGSSA03_RS22020
   Rhea 14108; KEGG R01248; MetaNetX MNXR102303

23. Proline Dehydrogenase (PROD2), EC 1.5.-.-, 1.5.99.8
   FAD + L-proline -> 1-Pyrroline-5-carboxylate + FADH2 + H+  (cytosol)
   Genes: CGSSA03_RS18810
   KEGG R10507; MetaNetX MNXR103187

24. Proline dehydrogenase (trans-4-Hydroxy-L-proline) (PROD3), EC 1.5.99.8
   trans-4-hydroxy-L-proline + FAD <-> L-1-Pyrroline-3-hydroxy-5-carboxylate + FADH2 + H+  (cytosol)
   Genes: CGSSA03_RS18810
   MetaNetX MNXR85051